One subsystem of KBase model GCF_001005905.1, a genome-scale metabolic model of Salinicoccus halodurans: 13 reactions and 10 genes.
The model file names no subsystems; reactions are grouped by the subsystem or pathway that their identifiers have in BiGG, VMH, KEGG or MetaCyc, so a group may be only a fragment of its pathway.

1. dimethyallyl diphosphate:NADP+ oxidoreductase, EC 1.17.1.2
   NADPH + H+ + 1-Hydroxy-2-methyl-2-butenyl 4-diphosphate -> H2O + NADP + DMAPP  (cytosol)
   Genes: AAT16_RS06935

2. Isopentenyl-diphosphate delta3-delta2-isomerase, EC 5.3.3.2
   Isopentenyldiphosphate <-> DMAPP  (cytosol)
   Genes: AAT16_RS10975

3. Dimethylallyl-diphosphate:isopentenyl-diphosphate, EC 2.5.1.1
   Isopentenyldiphosphate + DMAPP -> PPi + H+ + Geranyldiphosphate  (cytosol)
   Genes: AAT16_RS07185

4. Geranyl-diphosphate:isopentenyl-diphosphate geranyltrans-transferase, EC 2.5.1.10
   Isopentenyldiphosphate + Geranyldiphosphate -> PPi + H+ + Farnesyldiphosphate  (cytosol)
   Genes: AAT16_RS07185

5. trans,trans-Farnesyl-diphosphate:isopentenyl-diphosphate farnesyltranstransferase, EC 2.5.1.29
   Isopentenyldiphosphate + Farnesyldiphosphate -> PPi + H+ + Geranylgeranyl diphosphate  (cytosol)
   Genes: AAT16_RS07430 or AAT16_RS07420

6. Undecaprenyl diphosphate synthase, EC 2.5.1.31
   8 Isopentenyldiphosphate + Farnesyldiphosphate <-> 8 PPi + 8 H+ + Bactoprenyl diphosphate  (cytosol)
   Genes: AAT16_RS05835

7. 1-Deoxy-D-xylulose-5-phosphate isomeroreductase, EC 1.1.1.267
   NADP + 2-C-methyl-D-erythritol4-phosphate <-> NADPH + H+ + 1-deoxy-D-xylulose5-phosphate  (cytosol)
   Genes: AAT16_RS05845

8. 1-hydroxy-2-methyl-2-(E)-butenyl 4-diphosphate reductase (dmpp), EC 1.17.1.2
   NADH + H+ + 1-Hydroxy-2-methyl-2-butenyl 4-diphosphate -> H2O + NAD + DMAPP  (cytosol)
   Genes: AAT16_RS06935

9. isopentenyl-diphosphate:NAD+ oxidoreductase, EC 1.17.1.2
   NADH + H+ + 1-Hydroxy-2-methyl-2-butenyl 4-diphosphate -> H2O + NAD + Isopentenyldiphosphate  (cytosol)
   Genes: AAT16_RS06935

10. CTP: 2-C-Methyl-D-erythritol 4-phosphate cytidylyltransferase, EC 2.7.7.60
   CTP + 2-C-methyl-D-erythritol4-phosphate <-> PPi + 4--cytidine5-diphospho-2-C-methyl-D-erythritol  (cytosol)
   Genes: AAT16_RS13410

11. ATP:4-(Cytidine 5'-diphospho)-2-C-methyl-D-erythritol 2-phosphotransferase, EC 2.7.1.148
   ATP + 4--cytidine5-diphospho-2-C-methyl-D-erythritol <-> ADP + H+ + 2-phospho-4--cytidine5-diphospho-2-C-methyl-D-erythritol  (cytosol)
   Genes: AAT16_RS13720

12. 2-Phospho-4-(cytidine 5'-diphospho)-2-C-methyl-D-erythritol CMP-lyase (cyclizing), EC 4.6.1.12
   2-phospho-4--cytidine5-diphospho-2-C-methyl-D-erythritol <-> CMP + 2-C-methyl-D-erythritol2-4-cyclodiphosphate  (cytosol)
   Genes: AAT16_RS13405

13. isopentenyl-diphosphate:NAD(P)+ oxidoreductase, EC 1.17.1.2
   NADPH + H+ + 1-Hydroxy-2-methyl-2-butenyl 4-diphosphate -> H2O + NADP + Isopentenyldiphosphate  (cytosol)
   Genes: AAT16_RS06935

Subsystem: Terpenoid backbone biosynthesis